One subsystem of Path2Models BMID000000142167, a genome-scale metabolic model of Crinalium epipsammum PCC 9333: 14 reactions and 11 genes.
The model assigns no subsystems; reactions are grouped by the KEGG pathway of their KEGG reaction, so a group may be only a fragment of its pathway. Arrows are two-way because the pipeline did not curate directions.

reaction | equation | compartment | EC | gene rule | PMID
Biotinyl-5'-AMP:apo-[carboxylase] ligase (AMP-forming) | H(+) + AMP + Holo-[carboxylase] <-> biotinyl-5'-AMP + Apo-[carboxylase] | intracellular | 6.3.4.10, 6.3.4.11, 6.3.4.15, 6.3.4.9 | Cri9333_0907 | -
biotin:CoA ligase (AMP-forming) | H(+) + ATP + biotin <-> diphosphate(3-) + biotinyl-5'-AMP | intracellular | 6.2.1.11, 6.3.4.10, 6.3.4.11, 6.3.4.15, 6.3.4.9 | Cri9333_0907 | -
dethiobiotin:sulfur sulfurtransferase | 2 H(+) + dethiobiotin(1-) + 2 S-adenosyl-L-methionine + 2 e(-) + a sulfur acceptor <-> biotin + 2 5'-deoxyadenosine + 2 L-methionine zwitterion | intracellular | 2.8.1.6 | Cri9333_3065 | -
7,8-Diaminononanoate:carbon-dioxide cyclo-ligase | 3 H(+) + dethiobiotin(1-) + ADP + phosphate <-> 7,8-diaminononanoate cation + CO(2) + ATP | intracellular | 6.3.3.3 | Cri9333_4133 | -
6-Carboxyhexanoyl-CoA:L-alanine C-carboxyhexanoyltransferase (decarboxylating) | H(+) + L-alanine zwitterion + pimeloyl-CoA(5-) <-> 8-amino-7-oxononanoic acid zwitterion + CoA + CO(2) | intracellular | 2.3.1.47 | Cri9333_0070 | -
RXN-11484.c | 8-amino-7-oxononanoic acid zwitterion + CO(2) + holo-[acyl-carrier protein] <-> Pimelyl-[acyl-carrier protein] + L-alanine zwitterion | intracellular | 2.3.1.47 | Cri9333_0070 | -
glutaryl-[acp]-methyl-ester:malonyl-[acyl-carrier protein] C-acyltransferase (decarboxylating) | CO(2) + holo-[acyl-carrier protein] + 3-Ketopimeloyl-[acp] methyl ester <-> carboxyacetyl-[acyl-carrier protein] + Glutaryl-[acp] methyl ester | intracellular | 2.3.1.179, 2.3.1.41 | Cri9333_1397 or Cri9333_1767 | -
glutaryl-[acp]-methyl-ester:NADP+ oxidoreductase | H(+) + NADPH + Enoylglutaryl-[acp] methyl ester <-> NADP(+) + Glutaryl-[acp] methyl ester | intracellular | 1.3.1.10 | Cri9333_1408 | -
3-hydroxyglutaryl-[acp]-methyl-ester:NADP+ oxidoreductase | H(+) + NADPH + 3-Ketoglutaryl-[acp] methyl ester <-> NADP(+) + 3-Hydroxyglutaryl-[acp] methyl ester | intracellular | 1.1.1.100 | Cri9333_0554 or Cri9333_0941 or Cri9333_2108 | -
3-hydroxyglutaryl-[acp]-methyl-ester hydro-lyase | H2O + Enoylglutaryl-[acp] methyl ester <-> 3-Hydroxyglutaryl-[acp] methyl ester | intracellular | 4.2.1.59 | Cri9333_1170 | -
3-hydroxypimeloyl-[acp]-methyl-ester:NADP+ oxidoreductase | H(+) + NADPH + 3-Ketopimeloyl-[acp] methyl ester <-> NADP(+) + 3-Hydroxypimeloyl-[acp] methyl ester | intracellular | 1.1.1.100 | Cri9333_0554 or Cri9333_0941 or Cri9333_2108 | -
3-hydroxypimeloyl-[acp]-methyl-ester hydro-lyase | H2O + Enoylpimeloyl-[acp] methyl ester <-> 3-Hydroxypimeloyl-[acp] methyl ester | intracellular | 4.2.1.59 | Cri9333_1170 | -
pimelyl-[acyl-carrier protein]-methyl-ester:NADP+ oxidoreductase | H(+) + NADPH + Enoylpimeloyl-[acp] methyl ester <-> Pimelyl-[acyl-carrier protein] methyl ester + NADP(+) | intracellular | 1.3.1.10 | Cri9333_1408 | -
malonyl-[acyl-carrier protein]-methyl-ester:malonyl-[acyl-carrier protein] C-acyltransferase | CO(2) + holo-[acyl-carrier protein] + 3-Ketoglutaryl-[acp] methyl ester <-> carboxyacetyl-[acyl-carrier protein] + Malonyl-[acp] methyl ester | intracellular | 2.3.1.179, 2.3.1.41 | Cri9333_1397 or Cri9333_1767 | -

Genes: Cri9333_0907, Cri9333_3065, Cri9333_4133, Cri9333_0070, Cri9333_0554, Cri9333_0941, Cri9333_2108, Cri9333_1170, Cri9333_1408, Cri9333_1397, Cri9333_1767

Subsystem: Biotin metabolism